Methanothermobacter_A_sp_ (MetabioinfomicsLab/Sanguineti_2025_code): seed.pwy550
Organism: an organism or community that the file does not name
7 reactions and 6 genes.

1. L-Arginine:tRNA(Arg) ligase (AMP-forming), EC 6.1.1.19
   ATP + L-Arginine + tRNA(Arg) ⇌ H+ + PPi + AMP + L-Arginyl-tRNA  (cytosol)
   Genes: mca_mca_bin_63425_contig_142037_3134_1452

2. L-Asparagine:tRNA(Asn) ligase (AMP-forming), EC 6.1.1.22
   ATP + L-Asparagine + tRNA(Asn) ⇌ H+ + PPi + AMP + Asn-tRNA(Asn)  (cytosol)
   Genes: mca_mca_bin_63425_contig_48151_1766_3016

3. L-Histidine:tRNA(His) ligase (AMP-forming), EC 6.1.1.21
   ATP + L-Histidine + tRNA(His) ⇌ H+ + PPi + AMP + L-Histidyl-tRNA(His)  (cytosol)
   Genes: mca_mca_bin_63425_contig_2602_1728_2996

4. L-Methionine:tRNAMet ligase (AMP-forming), EC 6.1.1.10
   ATP + L-Methionine + tRNA(Met) ⇌ H+ + PPi + AMP + L-Methionyl-tRNA  (cytosol)
   Genes: mca_mca_bin_63425_contig_136410_2475_4421

5. L-Phenylalanine:tRNA(Ala) ligase (AMP-forming), EC 6.1.1.20
   ATP + L-Phenylalanine + tRNA(Phe) ⇌ H+ + PPi + AMP + L-Phenylalanyl-tRNA(Phe)  (cytosol)
   Genes: mca_mca_bin_63425_contig_46010_1640_180

6. L-Proline:tRNA(Pro) ligase (AMP-forming), EC 6.1.1.15
   ATP + L-Proline + tRNA(Pro) ⇌ 2 H+ + PPi + AMP + L-Prolyl-tRNA(Pro)  (cytosol)
   Genes: mca_mca_bin_63425_contig_138313_6947_5556

7. L-Aspartate:tRNA(Asp) ligase (AMP-forming), EC 6.1.1.12
   ATP + L-Aspartate + tRNA(Asp) ⇌ H+ + PPi + AMP + L-Aspartyl-tRNA(Asp)  (cytosol)
   Genes: mca_mca_bin_63425_contig_48151_1766_3016